Gut microbiome atlas model msp_0814: genome-scale metabolic model of Lachnoclostridium sp. An138 (metagenomic species pangenome msp_0814)
An automatically built model of a metagenomic species pangenome from the Human Gut Microbiome Atlas. It has no gene rules.

The model has 1127 reactions, 1176 metabolites and 0 genes. Metabolites by compartment: cytosol 1050, boundary 125, extracellularC 1.
The model file names no subsystems; reactions are grouped by the subsystem or pathway that their identifiers have in BiGG, VMH, KEGG or MetaCyc, so a group may be only a fragment of its pathway.

Subsystems (reactions, genes):
- Reactions with no subsystem: 282, 0
- Transport: 136, 0
- Exchange and demand reactions: 117, 0
- Purine metabolism: 37, 0
- Pyrimidine metabolism: 33, 0
- Porphyrin and chlorophyll metabolism: 32, 0
- Glycolysis / Gluconeogenesis: 20, 0
- Arginine and proline metabolism: 20, 0
- Cysteine and methionine metabolism: 19, 0
- Biosynthesis of 12-, 14- and 16-membered macrolides: 16, 0
- Aminoacyl-tRNA biosynthesis: 16, 0
- Phenylalanine, tyrosine and tryptophan biosynthesis: 15, 0
- Starch and sucrose metabolism: 14, 0
- Glycine, serine and threonine metabolism: 14, 0
- Galactose metabolism: 14, 0
- Fatty acid biosynthesis: 13, 0
- Terpenoid backbone biosynthesis: 13, 0
- Alanine, aspartate and glutamate metabolism: 12, 0
- Lysine biosynthesis: 12, 0
- One carbon pool by folate: 12, 0
- Fructose and mannose metabolism: 11, 0
- Pentose phosphate pathway: 10, 0
- Nicotinate and nicotinamide metabolism: 9, 0
- Tryptophan metabolism: 9, 0
- Glycerolipid metabolism: 9, 0
- Butanoate metabolism: 9, 0
- Riboflavin metabolism: 8, 0
- Citrate cycle (TCA cycle): 8, 0
- Amino sugar and nucleotide sugar metabolism: 8, 0
- Glycerophospholipid metabolism: 8, 0
- Valine, leucine and isoleucine biosynthesis: 8, 0
- Histidine metabolism: 8, 0
- Valine, leucine and isoleucine degradation: 8, 0
- Drug metabolism - other enzymes: 8, 0
- Pentose and glucuronate interconversions: 7, 0
- Ubiquinone and other terpenoid-quinone biosynthesis: 7, 0
- Peptidoglycan biosynthesis: 7, 0
- Pantothenate and CoA biosynthesis: 6, 0
- Pyruvate metabolism: 6, 0
- Glyoxylate and dicarboxylate metabolism: 6, 0
- Thiamine metabolism: 6, 0
- Vitamin B6 metabolism: 5, 0
- Glutathione metabolism: 5, 0
- Streptomycin biosynthesis: 5, 0
- Folate biosynthesis: 5, 0
- Chloroalkane and chloroalkene degradation: 5, 0
- Methane metabolism: 4, 0
- Nitrogen metabolism: 4, 0
- Phenylalanine metabolism: 4, 0
- Tyrosine metabolism: 4, 0
- Propanoate metabolism: 4, 0
- Ascorbate and aldarate metabolism: 4, 0
- Taurine and hypotaurine metabolism: 3, 0
- D-Glutamine and D-glutamate metabolism: 3, 0
- Sulfur metabolism: 3, 0
- Cyanoamino acid metabolism: 3, 0
- Phosphonate and phosphinate metabolism: 3, 0
- Xylene degradation: 3, 0
- D-Alanine metabolism: 2, 0
- Synthesis and degradation of ketone bodies: 2, 0
- Carbon fixation in photosynthetic organisms: 2, 0
- Inositol phosphate metabolism: 2, 0
- Benzoate degradation: 2, 0
- Naphthalene degradation: 2, 0
- adenosylcobalamin biosynthesis II (aerobic): 2, 0
- Fatty Acid Degradation: 2, 0
- Lipoic acid metabolism: 2, 0
- (aminomethyl)phosphonate degradation: 1, 0
- pyruvate fermentation to acetate and lactate I: 1, 0
- superoxide radicals degradation: 1, 0
- S-methyl-5-thio-alpha-D-ribose 1-phosphate degradation II: 1, 0
- sorbitol biosynthesis II: 1, 0
- beta-Alanine metabolism: 1, 0
- succinoglycan biosynthesis: 1, 0
- Toluene degradation: 1, 0
- sedoheptulose bisphosphate bypass: 1, 0
- L-lysine biosynthesis I: 1, 0
- Lysine degradation: 1, 0
- superpathway of seleno-compound metabolism: 1, 0
- D-Arginine and D-ornithine metabolism: 1, 0
- Selenocompound metabolism: 1, 0
- Aminobenzoate degradation: 1, 0
- Limonene and pinene degradation: 1, 0
- Biosynthesis of ansamycins: 1, 0
- Metabolism of xenobiotics by cytochrome P450: 1, 0
- N-Glycan biosynthesis: 1, 0
- Ether lipid metabolism: 1, 0
- Carotenoid biosynthesis: 1, 0
- UREA CYCLE: 1, 0
- vancomycin resistance I: 1, 0
- Styrene degradation: 1, 0
- spermine and spermidine degradation I: 1, 0
- superpathway of phospholipid biosynthesis I (bacteria): 1, 0
- Glucosinolate biosynthesis: 1, 0
- ATP biosynthesis: 1, 0
- L-leucine degradation I: 1, 0

Biomass reaction Biomass_Bacteria: 54.613 H2O + 59.98 ATP + 0.001787 NAD + 4.5e-05 NADH + 0.000335 NADPH + 0.000112 NADP + 0.000168 CoA + 0.01128 NH3 + 0.000223 FAD + 0.000223 Pyridoxal phosphate + 0.000223 S-Adenosyl-L-methionine + 0.000279 Acetyl-CoA + 0.2557 L-Glutamate + 0.000223 Heme + 0.003008 Mn2+ + 0.5953 Glycine + 0.003008 Zn2+ + 0.4991 L-Alanine + 0.2091 GTP + 0.3334 L-Lysine + 0.2342 L-Aspartate + 0.000223 GSH + 0.00376 Sulfate + 0.2874 L-Arginine + 0.1298 CTP + 0.2557 L-Glutamine + 0.2097 L-Serine + 0.000223 TPP + 0.003008 Cu2+ + 0.1493 L-Methionine + 0.1401 UTP + 0.004512 Ca2+ + 0.05523 L-Tryptophan + 0.18 L-Phenylalanine + 0.134 L-Tyrosine + 3.1e-05 Malonyl-CoA + 9.8e-05 Succinyl-CoA + 0.08899 L-Cysteine + 0.000223 Tetrahydrofolate + 0.004512 Cl- + 0.4378 L-Leucine + 0.02481 dATP + 0.03327 Putrescine + 0.0921 L-Histidine + 0.000223 5-10-Methylenetetrahydrofolate + 0.2148 L-Proline + 0.2342 L-Asparagine + 0.003008 Co2+ + 0.4119 L-Valine + 0.2465 L-Threonine + 0.000223 10-Formyltetrahydrofolate + 0.000223 Chorismate + 0.000223 Riboflavin + 0.02561 dGTP + 0.007519 Mg + 0.006744 Spermidine + 0.2823 L-Isoleucine + 0.000223 5-Methyltetrahydrofolate + 0.02561 dCTP + 0.02481 TTP + 0.000223 Siroheme + 5.5e-05 Bactoprenyl diphosphate + 0.006767 Fe2+ + 0.006767 fe3 + 0.001345 two linked disacharide tripeptide murein units (uncrosslinked, middle of chain) + 0.000605 two disacharide linked murein units, tripeptide crosslinked tetrapeptide (A2pm->D-ala) (middle of chain) + 0.005381 two linked disacharide tetrapeptide murein units (uncrosslinked, middle of chain) + 0.005448 two disacharide linked murein units, tetrapeptide corsslinked tetrapeptide (A2pm->D-ala) (middle of chain) + 0.000673 three disacharide linked murein units (tetrapeptide crosslinked tetrapeptide (A2pm->D-ala) & tetrapeptide corsslinked tetrapeptide (A2pm->D-ala)) (middle of chain) => 59.81 ADP + 58.8062 Phosphate + 0.7498 PPi + 59.81 H+ + Biomass